AGORA2 Acinetobacter baumannii Naval 18: Valine, leucine, and isoleucine metabolism
Organism: Acinetobacter baumannii Naval 18
36 reactions and 46 genes.

reaction | equation | compartment | EC | gene rule | PMID
3HBCOAHL: 3-hydroxyisobutyryl-CoA hydrolase | (S)-3-Hydroxyisobutyryl-CoA + Water => 3-hydroxy-2-methylpropanoate + Coenzyme A + proton | cytosol | 3.1.2.4 | Acinetobacter_baumannii_Naval_18__.RAST.CDS.4429 or Acinetobacter_baumannii_Naval_18__.RAST.CDS.3330 | -
HIBD: 3 hydroxyisobutyrate dehydrogenase | 3-hydroxy-2-methylpropanoate + Nicotinamide adenine dinucleotide => 2-methyl-3-oxopropanoate + proton + Nicotinamide adenine dinucleotide - reduced | cytosol | 1.1.1.31 | Acinetobacter_baumannii_Naval_18__.RAST.CDS.3326 or (Acinetobacter_baumannii_Naval_18__.RAST.CDS.3521 or Acinetobacter_baumannii_Naval_18__.RAST.CDS.818 or Acinetobacter_baumannii_Naval_18__.RAST.CDS.2439 or Acinetobacter_baumannii_Naval_18__.RAST.CDS.4191 or Acinetobacter_baumannii_Naval_18__.RAST.CDS.1159) | -
MMSAD1: methylmalonate-semialdehyde dehydrogenase | 2-methyl-3-oxopropanoate + Coenzyme A + Nicotinamide adenine dinucleotide => Carbon dioxide + Nicotinamide adenine dinucleotide - reduced + Propanoyl-CoA | cytosol | 1.2.1.27 | Acinetobacter_baumannii_Naval_18__.RAST.CDS.2543 or Acinetobacter_baumannii_Naval_18__.RAST.CDS.3325 | -
ACOADH2: acyl-CoA dehydrogenase (Isobutiryl-CoA) | 2 isobutyryl-CoA(4-) + O2 => 2 2-Methylprop-2-enoyl-CoA + 2 Water | cytosol | 1.3.8.1 | Acinetobacter_baumannii_Naval_18__.RAST.CDS.4182 or Acinetobacter_baumannii_Naval_18__.RAST.CDS.2005 or Acinetobacter_baumannii_Naval_18__.RAST.CDS.3328 or Acinetobacter_baumannii_Naval_18__.RAST.CDS.4194 or Acinetobacter_baumannii_Naval_18__.RAST.CDS.665 or Acinetobacter_baumannii_Naval_18__.RAST.CDS.2438 | -
IBCOAMPO: 2-Methylpropanoyl-coa[c]:(acceptor) 2,3-oxidoreductase | Flavin adenine dinucleotide oxidized + isobutyryl-CoA(4-) <=> 2-Methylprop-2-enoyl-CoA + Flavin adenine dinucleotide reduced | cytosol | 1.3.8.1, 1.3.8.7, 1.3.99.12 | Acinetobacter_baumannii_Naval_18__.RAST.CDS.4486 | -
DHAD1: dihydroxy-acid dehydratase (2,3-dihydroxy-3-methylbutanoate) | (R)-2,3-Dihydroxy-3-methylbutanoate => 3-methyl-2-oxobutanoate + Water | cytosol | 4.2.1.9 | 903897.3.86.peg | -
3MOBS: 3-methyl-2-oxobutanoate synthase | 3-Carboxy-3-hydroxy-4-methylpentanoate + Coenzyme A + proton <=> 3-methyl-2-oxobutanoate + Acetyl-CoA + Water | cytosol | 2.3.3.13, 4.1.3.12 | 903897.3.516.peg | -
VALTA: Valine Transaminase | 2-Oxoglutarate + L-valine <=> 3-methyl-2-oxobutanoate + L-glutamate | cytosol | 2.6.1.42, 2.6.1.6 | 903897.3.1392_18.peg | -
ILETA: Isoleucine Transaminase | 2-Oxoglutarate + L-isoleucine <=> 3-methyl-2-oxopentanoate + L-glutamate | cytosol | 2.6.1.42 | 903897.3.1392_18.peg | -
OIVD3: 2-oxoisovalerate dehydrogenase (acylating; 3-methyl-2-oxopentanoate) | 3-methyl-2-oxopentanoate + Coenzyme A + Nicotinamide adenine dinucleotide => 2-methylbutanoyl-CoA(4-) + Carbon dioxide + Nicotinamide adenine dinucleotide - reduced | cytosol | 1.2.1.25 | - | -
2MECOAOX: (S)-2-methylbutanoyl-coa[c]:acceptor 2,3-oxidoreductase | 2-methylbutanoyl-CoA(4-) + Flavin adenine dinucleotide oxidized <=> 2-methylcrotonoyl-CoA(4-) + Flavin adenine dinucleotide reduced | cytosol | 1.3.8.1, 1.3.8.7, 1.3.99.12 | Acinetobacter_baumannii_Naval_18__.RAST.CDS.4486 | -
ACOAD20: (S)-2-methylbutanoyl-CoA:oxygen 2,3-oxidoreductase | 2 2-methylbutanoyl-CoA(4-) + O2 => 2 2-methylcrotonoyl-CoA(4-) + 2 Water | cytosol | 1.3.8.1 | (Acinetobacter_baumannii_Naval_18__.RAST.CDS.1281 or Acinetobacter_baumannii_Naval_18__.RAST.CDS.2598 or Acinetobacter_baumannii_Naval_18__.RAST.CDS.3336 or Acinetobacter_baumannii_Naval_18__.RAST.CDS.1323 or Acinetobacter_baumannii_Naval_18__.RAST.CDS.2706 or Acinetobacter_baumannii_Naval_18__.RAST.CDS.2044) or (Acinetobacter_baumannii_Naval_18__.RAST.CDS.4182 or Acinetobacter_baumannii_Naval_18__.RAST.CDS.665 or Acinetobacter_baumannii_Naval_18__.RAST.CDS.2438 or Acinetobacter_baumannii_Naval_18__.RAST.CDS.4194 or Acinetobacter_baumannii_Naval_18__.RAST.CDS.2005 or Acinetobacter_baumannii_Naval_18__.RAST.CDS.3328) | -
LEUTA: Leucine Transaminase | 2-Oxoglutarate + L-leucine <=> 4-methyl-2-oxopentanoate + L-glutamate | cytosol | 2.6.1.42, 2.6.1.6, 2.6.1.67 | 903897.3.1392_18.peg | -
OIVD1r: 2-oxoisovalerate dehydrogenase (acylating; 4-methyl-2-oxopentaoate) | 4-methyl-2-oxopentanoate + Coenzyme A + Nicotinamide adenine dinucleotide <=> Carbon dioxide + Isovaleryl-CoA + Nicotinamide adenine dinucleotide - reduced | cytosol | 1.2.1.25 | - | -
ACOAD8: 3-Methylbutanoyl-CoA:(acceptor) 2,3-oxidoreductase | Flavin adenine dinucleotide oxidized + Isovaleryl-CoA <=> 3-methylbut-2-enoyl-CoA(4-) + Flavin adenine dinucleotide reduced | cytosol | 1.3.8.4 | Acinetobacter_baumannii_Naval_18__.RAST.CDS.4209 | -
MCCCr: Methylcrotonyl-CoA carboxylase | 3-methylbut-2-enoyl-CoA(4-) + ATP + Bicarbonate <=> trans-3-methylglutaconyl-CoA(5-) + ADP + proton + hydrogenphosphate | cytosol | 6.4.1.4 | Acinetobacter_baumannii_Naval_18__.RAST.CDS.4206 or (unknown gene and Acinetobacter_baumannii_Naval_18__.RAST.CDS.4208) | -
MGCOAH: (S)-3-Hydroxy-3-methylglutaryl-CoA hydro-lyase | Hydroxymethylglutaryl-CoA <=> trans-3-methylglutaconyl-CoA(5-) + Water | cytosol | 4.2.1.18 | Acinetobacter_baumannii_Naval_18__.RAST.CDS.4207 | -
IPMD2: (2R,3S)-3-methylmalate:NAD+ oxidoreductase | D-erythro-3-Methylmalate + Nicotinamide adenine dinucleotide => 2-Oxobutanoate + Carbon dioxide + Nicotinamide adenine dinucleotide - reduced | cytosol | - | 903897.3.574.peg | -
ACHBPL: (S)-2-Aceto-2-hydroxybutanoate pyruvate-lyase (carboxylating) | 2-Oxobutanoate + Hydroxy ethyl Thiamin diphosphate <=> (S)-2-Aceto-2-hydroxybutanoate + Thiamine diphosphate | cytosol | 2.2.1.6 | 903897.3.466_7.peg or 903897.3.467_6.peg | -
2AHBUTI: (S)-2-Aceto-2-hydroxybutanoate isomerase | (S)-2-Aceto-2-hydroxybutanoate <=> (R)-3-Hydroxy-3-methyl-2-oxopentanoate | cytosol | 1.1.1.86, 5.4.99.3 | Acinetobacter_baumannii_Naval_18__.RAST.CDS.3745 | -
23DHMPO: (R)-2,3-Dihydroxy-3-methylpentanoate:NADP+ oxidoreductase | (R)-2,3-Dihydroxy-3-methylpentanoate + Nicotinamide adenine dinucleotide phosphate <=> (R)-3-Hydroxy-3-methyl-2-oxopentanoate + proton + Nicotinamide adenine dinucleotide phosphate - reduced | cytosol | 1.1.1.86 | Acinetobacter_baumannii_Naval_18__.RAST.CDS.3745 | -
KARA2: ketol-acid reductoisomerase (2-Acetolactate) | (S)-2-Aceto-2-hydroxybutanoate + proton + Nicotinamide adenine dinucleotide phosphate - reduced <=> (R)-2,3-Dihydroxy-3-methylpentanoate + Nicotinamide adenine dinucleotide phosphate | cytosol | 1.1.1.86 | 903897.3.465.peg | -
DHAD2: Dihydroxy-acid dehydratase (2,3-dihydroxy-3-methylpentanoate) | (R)-2,3-Dihydroxy-3-methylpentanoate => 3-methyl-2-oxopentanoate + Water | cytosol | 4.2.1.9 | 903897.3.86.peg | -
ACLS_a: pyruvatethiamin diphosphate acetaldehydetransferase | proton + Pyruvate + Thiamine diphosphate => Carbon dioxide + Hydroxy ethyl Thiamin diphosphate | cytosol | 2.2.1.6 | Acinetobacter_baumannii_Naval_18__.RAST.CDS.2878 or (Acinetobacter_baumannii_Naval_18__.RAST.CDS.3743 and Acinetobacter_baumannii_Naval_18__.RAST.CDS.3744) or Acinetobacter_baumannii_Naval_18__.RAST.CDS.1609 | -
ACLS_b: 2-Acetolactate pyruvate-lyase (carboxylating) | (S)-2-Acetolactate + Thiamine diphosphate <=> Hydroxy ethyl Thiamin diphosphate + Pyruvate | cytosol | 2.2.1.6 | 903897.3.466_7.peg or 903897.3.467_6.peg | -
LPAMS: Lipoamide synthase | S-Acetyldihydrolipoamide + Thiamine diphosphate => Hydroxy ethyl Thiamin diphosphate + lipoamide | cytosol | 1.2.4.1 | Acinetobacter_baumannii_Naval_18__.RAST.CDS.1609 | -
IPMDr: 3-isopropylmalate dehydrogenase (EC 1.1.1.85) | 3-Carboxy-2-hydroxy-4-methylpentanoate + Nicotinamide adenine dinucleotide <=> 3-Carboxy-4-methyl-2-oxopentanoate + proton + Nicotinamide adenine dinucleotide - reduced | cytosol | 1.1.1.85 | 903897.3.574.peg | -
OMCDC: 2-Oxo-4-methyl-3-carboxypentanoate decarboxylation | 3-Carboxy-4-methyl-2-oxopentanoate + proton => 4-methyl-2-oxopentanoate + Carbon dioxide | cytosol | 1.1.1.85 | - | -
IPPMIa: 3-isopropylmalate dehydratase | 3-Carboxy-2-hydroxy-4-methylpentanoate <=> 2-Isopropylmaleate + Water | cytosol | 4.2.1.33 | 903897.3.576_16.peg or 903897.3.577_15.peg | -
IPPMIb: 2-isopropylmalate hydratase | 2-Isopropylmaleate + Water <=> 3-Carboxy-3-hydroxy-4-methylpentanoate | cytosol | 4.2.1.33 | 903897.3.576_16.peg or 903897.3.577_15.peg | -
KARA1: ketol-acid reductoisomerase (2,3-dihydroxy-3-methylbutanoate) | (R)-2,3-Dihydroxy-3-methylbutanoate + Nicotinamide adenine dinucleotide phosphate <=> (S)-2-Acetolactate + proton + Nicotinamide adenine dinucleotide phosphate - reduced | cytosol | 1.1.1.86 | 903897.3.465.peg | -
ALACI: (S)-2-Acetolactate isomerase | (S)-2-Acetolactate <=> 2-Oxo-3-hydroxyisovalerate | cytosol | 5.4.99.3, 1.1.1.86 | 903897.3.465.peg | -
KARA3: ketol-acid reductoisomerase (2,3-dihydroxy-3-methylbutanoate) | (R)-2,3-Dihydroxy-3-methylbutanoate + Nicotinamide adenine dinucleotide phosphate <=> 2-Oxo-3-hydroxyisovalerate + proton + Nicotinamide adenine dinucleotide phosphate - reduced | cytosol | 1.1.1.86 | 903897.3.465.peg | -
MACCOAT: 2-Methylacetyl-CoA thiolase | 2-methylacetoacetyl-CoA(4-) + Coenzyme A => Acetyl-CoA + Propanoyl-CoA | cytosol | 2.3.1.16 | Acinetobacter_baumannii_Naval_18__.RAST.CDS.1158 or Acinetobacter_baumannii_Naval_18__.RAST.CDS.3520 or Acinetobacter_baumannii_Naval_18__.RAST.CDS.1149 or Acinetobacter_baumannii_Naval_18__.RAST.CDS.1791 or Acinetobacter_baumannii_Naval_18__.RAST.CDS.2299 | -
MMSAD3: methylmalonate-semialdehyde dehydrogenase (malonic semialdehyde) | Coenzyme A + 3-oxopropanoate + Nicotinamide adenine dinucleotide => Acetyl-CoA + Carbon dioxide + Nicotinamide adenine dinucleotide - reduced | cytosol | 1.2.1.27 | Acinetobacter_baumannii_Naval_18__.RAST.CDS.3325 or Acinetobacter_baumannii_Naval_18__.RAST.CDS.2543 | -
OCOAT1: 3-oxoacid CoA-transferase (Succinyl-CoA: acetoacetate) | Acetoacetate + Succinyl-CoA => Acetoacetyl-CoA + Succinate | cytosol | 2.8.3.5 | - | -

Genes: Acinetobacter_baumannii_Naval_18__.RAST.CDS.3745, Acinetobacter_baumannii_Naval_18__.RAST.CDS.4486, Acinetobacter_baumannii_Naval_18__.RAST.CDS.4429, Acinetobacter_baumannii_Naval_18__.RAST.CDS.3330, 903897.3.516.peg, 903897.3.466_7.peg, 903897.3.467_6.peg, Acinetobacter_baumannii_Naval_18__.RAST.CDS.2878, Acinetobacter_baumannii_Naval_18__.RAST.CDS.3743, Acinetobacter_baumannii_Naval_18__.RAST.CDS.3744, Acinetobacter_baumannii_Naval_18__.RAST.CDS.1609, Acinetobacter_baumannii_Naval_18__.RAST.CDS.1281, Acinetobacter_baumannii_Naval_18__.RAST.CDS.2598, Acinetobacter_baumannii_Naval_18__.RAST.CDS.3336, Acinetobacter_baumannii_Naval_18__.RAST.CDS.1323, Acinetobacter_baumannii_Naval_18__.RAST.CDS.2706, Acinetobacter_baumannii_Naval_18__.RAST.CDS.2044, Acinetobacter_baumannii_Naval_18__.RAST.CDS.4182, Acinetobacter_baumannii_Naval_18__.RAST.CDS.665, Acinetobacter_baumannii_Naval_18__.RAST.CDS.2438, Acinetobacter_baumannii_Naval_18__.RAST.CDS.4194, Acinetobacter_baumannii_Naval_18__.RAST.CDS.2005, Acinetobacter_baumannii_Naval_18__.RAST.CDS.3328, Acinetobacter_baumannii_Naval_18__.RAST.CDS.4209, 903897.3.465.peg, 903897.3.86.peg, Acinetobacter_baumannii_Naval_18__.RAST.CDS.3326, Acinetobacter_baumannii_Naval_18__.RAST.CDS.3521, Acinetobacter_baumannii_Naval_18__.RAST.CDS.818, Acinetobacter_baumannii_Naval_18__.RAST.CDS.2439, Acinetobacter_baumannii_Naval_18__.RAST.CDS.4191, Acinetobacter_baumannii_Naval_18__.RAST.CDS.1159, 903897.3.1392_18.peg, 903897.3.574.peg, 903897.3.576_16.peg, 903897.3.577_15.peg, Acinetobacter_baumannii_Naval_18__.RAST.CDS.1158, Acinetobacter_baumannii_Naval_18__.RAST.CDS.3520, Acinetobacter_baumannii_Naval_18__.RAST.CDS.1149, Acinetobacter_baumannii_Naval_18__.RAST.CDS.1791, Acinetobacter_baumannii_Naval_18__.RAST.CDS.2299, Acinetobacter_baumannii_Naval_18__.RAST.CDS.4206, Acinetobacter_baumannii_Naval_18__.RAST.CDS.4208, Acinetobacter_baumannii_Naval_18__.RAST.CDS.4207, Acinetobacter_baumannii_Naval_18__.RAST.CDS.2543, Acinetobacter_baumannii_Naval_18__.RAST.CDS.3325